EMBL GEMs Actinomyces timonensis DSM 23838 7400942: Threonine and Lysine Metabolism
Organism: Actinomyces timonensis DSM 23838 7400942
13 reactions and 15 genes.
The model file names no subsystems; reactions are grouped by the subsystem or pathway that their identifiers have in BiGG, VMH, KEGG or MetaCyc, so a group may be only a fragment of its pathway.

1. Aspartate kinase, EC 2.7.2.4
   L-Aspartate + ATP <=> 4-Phospho-L-aspartate + ADP  (cytosol)
   Genes: WP_017177683.1

2. Aspartate-semialdehyde dehydrogenase, EC 1.2.1.11
   L-Aspartate 4-semialdehyde + NADP+ + Phosphate <=> 4-Phospho-L-aspartate + H+ + NADPH  (cytosol)
   Genes: WP_017177682.1

3. L-allo-threonine dehydrogenase, EC 1.1.1.381
   L-Allo-threonine + NADP+ <=> L-2-Amino-3-oxobutanoate + H+ + NADPH  (cytosol)
   Genes: WP_017177544.1 or WP_017178487.1 or WP_017179290.1

4. Homoserine dehydrogenase (NADPH), EC 1.1.1.3
   L-Homoserine + NADP+ <=> L-Aspartate 4-semialdehyde + H+ + NADPH  (cytosol)
   Genes: WP_017179173.1

5. Dihydrodipicolinate synthase
   L-Aspartate 4-semialdehyde + Pyruvate => 2,3-Dihydrodipicolinate + H+ + 2 H2O  (cytosol)
   Genes: WP_017176965.1 or WP_017178203.1

6. Dihydrodipicolinate reductase (NADPH), EC 1.3.1.26
   2,3-Dihydrodipicolinate + H+ + NADPH => NADP+ + 2,3,4,5-Tetrahydrodipicolinate  (cytosol)
   Genes: WP_026048554.1

7. Tetrahydrodipicolinate succinylase, EC 2.3.1.117
   H2O + Succinyl-CoA + 2,3,4,5-Tetrahydrodipicolinate => CoA + N-Succinyl-2-L-amino-6-oxoheptanedioate  (cytosol)
   Genes: WP_017178956.1

8. Succinyldiaminopimelate transaminase, EC 2.6.1.17
   2-Oxoglutarate + N-Succinyl-LL-2,6-diaminoheptanedioate <=> L-Glutamate + N-Succinyl-2-L-amino-6-oxoheptanedioate  (cytosol)
   Genes: WP_017178952.1

9. Homoserine kinase, EC 2.7.1.39
   ATP + L-Homoserine => ADP + H+ + O-Phospho-L-homoserine  (cytosol)
   Genes: WP_026048920.1

10. Threonine synthase, EC 4.2.3.1
   H2O + O-Phospho-L-homoserine => Phosphate + L-Threonine  (cytosol)
   Genes: WP_017177857.1

11. Succinyl-diaminopimelate desuccinylase, EC 3.5.1.18
   H2O + N-Succinyl-LL-2,6-diaminoheptanedioate => LL-2,6-Diaminoheptanedioate + Succinate  (cytosol)

12. Diaminopimelate epimerase, EC 5.1.1.7
   LL-2,6-Diaminoheptanedioate <=> Meso-2,6-Diaminoheptanedioate  (cytosol)
   Genes: WP_017178291.1

13. Diaminopimelate decarboxylase, EC 4.1.1.20
   Meso-2,6-Diaminoheptanedioate + H+ => CO2 + L-Lysine  (cytosol)
   Genes: WP_017179168.1

Genes: WP_017177682.1, WP_017177683.1, WP_017177544.1, WP_017178487.1, WP_017179290.1, WP_017179168.1, WP_017178291.1, WP_026048554.1, WP_017176965.1, WP_017178203.1, WP_017179173.1, WP_026048920.1, WP_017178952.1, WP_017178956.1, WP_017177857.1